Streptococcus_SEED_model (SizheQiu/MetaStLbCom): Cysteine and methionine metabolism
Organism: an organism or community that the file does not name
19 reactions and 24 genes.
The model file names no subsystems; reactions are grouped by the subsystem or pathway that their identifiers have in BiGG, VMH, KEGG or MetaCyc, so a group may be only a fragment of its pathway.

1. acetyl CoA L serine O acetyltransferase, EC 2.3.1.30
   Acetyl-CoA + L-Serine → CoA + O-Acetyl-L-serine  (cytosol_0)
   Genes: s1_NODE_9_length_50985_cov_1079.919777_41

2. O3 acetyl L serine hydrogen sulfide 2 amino 2 carboxyethyltransferase, EC 2.5.1.47, 2.5.1.65
   H2S + O-Acetyl-L-serine → Acetate + L-Cysteine  (cytosol_0)
   Genes: s1_NODE_18_length_39076_cov_1126.360240_42

3. O-Acetyl-L-homoserine succinate-lyase (adding cysteine), EC 2.5.1.48
   L-Cysteine + O-Acetyl-L-homoserine ⇌ Acetate + H+ + Cystathionine  (cytosol_0)
   Genes: s1_NODE_18_length_39076_cov_1126.360240_26

4. L Cysteine hydrogen sulfide lyase deaminating pyruvate forming, EC 4.1.99.1, 4.4.1.1, 4.4.1.28
   H2O + L-Cysteine → NH3 + Pyruvate + H+ + H2S  (cytosol_0)
   Genes: s1_NODE_131_length_542_cov_1.591398_1 or s1_NODE_25_length_30458_cov_759.391692_23

5. 3-sulfolactate bisulfite-lyase, EC 4.4.1.24
   3-Sulfolactate ⇌ Pyruvate + Sulfite  (cytosol_0)
   Genes: s1_NODE_8_length_62238_cov_927.762699_42

6. O4 succinyl L homoserine hydrogen sulfide S 3 amino 3 carboxypropyltransferase, EC 2.5.1.-, 2.5.1.48
   H2S + O-Succinyl-L-homoserine → Succinate + Homocysteine  (cytosol_0)
   Genes: s1_NODE_3_length_89769_cov_861.519978_85

7. S-Adenosyl-L-methionine:L-homocysteine S-methyltransferase, EC 2.1.1.10
   S-Adenosyl-L-methionine + Homocysteine → S-Adenosyl-homocysteine + L-Methionine + H+  (cytosol_0)
   Genes: s1_NODE_5_length_70596_cov_905.489057_9

8. S-Adenosyl-L-homocysteine homocysteinylribohydrolase, EC 3.2.2.9
   H2O + S-Adenosyl-homocysteine ⇌ Adenine + S-Ribosylhomocysteine  (cytosol_0)
   Genes: s1_NODE_19_length_38623_cov_788.813262_11 and s1_NODE_19_length_38623_cov_788.813262_11

9. Methylthioadenosine methylthioribohydrolase, EC 3.2.2.16, 3.2.2.9
   H2O + 5-Methylthioadenosine ⇌ Adenine + 5-Methylthio-D-ribose  (cytosol_0)
   Genes: s1_NODE_19_length_38623_cov_788.813262_11 and s1_NODE_19_length_38623_cov_788.813262_11

10. S-Adenosyl-L-homocysteine hydrolase, EC 3.3.1.1
   H2O + S-Adenosyl-homocysteine ⇌ Homocysteine + Adenosine  (cytosol_0)
   Genes: s1_NODE_59_length_6753_cov_1234.459257_3 or s1_NODE_90_length_1438_cov_783.102131_3

11. 5 Methyltetrahydropteroyltri L glutamate L homocysteine S methyltransferase, EC 2.1.1.14
   Homocysteine + 5-Methyltetrahydropteroyltri-L-glutamate ⇌ L-Methionine + Tetrahydropteroyltri-L-glutamate  (cytosol_0)
   Genes: s1_NODE_21_length_37346_cov_1239.863077_31 or s1_NODE_21_length_37346_cov_1239.863077_32 or s1_NODE_21_length_37346_cov_1239.863077_33 or s1_NODE_13_length_44226_cov_737.339985_23 or s1_NODE_26_length_30442_cov_756.778561_31 or s1_NODE_13_length_44226_cov_737.339985_24

12. ATP L methionine S adenosyltransferase, EC 2.5.1.6
   H2O + ATP + L-Methionine → Phosphate + PPi + S-Adenosyl-L-methionine + H+  (cytosol_0)
   Genes: s1_NODE_12_length_47950_cov_734.677647_15

13. 2-keto-4-methylthiobutyrate transamination, EC 2.6.1.5, 2.6.1.57
   L-Glutamate + 4-methylthio 2-oxobutyrate ⇌ 2-Oxoglutarate + L-Methionine  (cytosol_0)
   Genes: s1_NODE_4_length_82091_cov_949.544024_68 or s1_NODE_20_length_38193_cov_637.296070_38

14. O acetyl L homoserine hydrogen sulfide S 3 amino 3 carboxypropyltransferase, EC 2.5.1.49, 4.2.99.10
   H2S + O-Acetyl-L-homoserine → Acetate + Homocysteine  (cytosol_0)
   Genes: s1_NODE_3_length_89769_cov_861.519978_85

15. Acetyl-CoA:L-homoserine O-acetyltransferase, EC 2.3.1.31
   Acetyl-CoA + L-Homoserine → CoA + O-Acetyl-L-homoserine  (cytosol_0)
   Genes: s1_NODE_4_length_82091_cov_949.544024_66

16. O acetyl L homoserine acetate lyase L homocysteine forming
   H2S2O3 + O-Acetyl-L-homoserine + trdrd → Acetate + H+ + Sulfite + Homocysteine + trdox  (cytosol_0)
   Genes: s1_NODE_3_length_89769_cov_861.519978_85

17. 3-Mercaptolactate:NAD+ oxidoreductase, EC 1.1.1.27
   NAD + 3-Mercaptolactate ⇌ NADH + H+ + Mercaptopyruvate  (cytosol_0)
   Genes: s1_NODE_5_length_70596_cov_905.489057_68 or s1_NODE_17_length_39562_cov_878.480866_18

18. Succinyl-CoA:L-homoserine O-succinyltransferase, EC 2.3.1.46
   Succinyl-CoA + L-Homoserine → CoA + O-Succinyl-L-homoserine  (cytosol_0)
   Genes: s1_NODE_25_length_30458_cov_759.391692_18

19. O Succinyl L homoserine succinate lyase deaminating 2 oxobutanoate forming, EC 2.5.1.48, 4.3.1.-
   H2O + O-Succinyl-L-homoserine → NH3 + Succinate + H+ + 2-Oxobutyrate  (cytosol_0)
   Genes: s1_NODE_18_length_39076_cov_1126.360240_26

Genes: s1_NODE_9_length_50985_cov_1079.919777_41, s1_NODE_19_length_38623_cov_788.813262_11, s1_NODE_5_length_70596_cov_905.489057_9, s1_NODE_18_length_39076_cov_1126.360240_42, s1_NODE_3_length_89769_cov_861.519978_85, s1_NODE_21_length_37346_cov_1239.863077_31, s1_NODE_21_length_37346_cov_1239.863077_32, s1_NODE_21_length_37346_cov_1239.863077_33, s1_NODE_13_length_44226_cov_737.339985_23, s1_NODE_26_length_30442_cov_756.778561_31, s1_NODE_13_length_44226_cov_737.339985_24, s1_NODE_131_length_542_cov_1.591398_1, s1_NODE_25_length_30458_cov_759.391692_23, s1_NODE_12_length_47950_cov_734.677647_15, s1_NODE_18_length_39076_cov_1126.360240_26, s1_NODE_4_length_82091_cov_949.544024_66, s1_NODE_5_length_70596_cov_905.489057_68, s1_NODE_17_length_39562_cov_878.480866_18, s1_NODE_8_length_62238_cov_927.762699_42, s1_NODE_4_length_82091_cov_949.544024_68, s1_NODE_20_length_38193_cov_637.296070_38, s1_NODE_59_length_6753_cov_1234.459257_3, s1_NODE_90_length_1438_cov_783.102131_3, s1_NODE_25_length_30458_cov_759.391692_18